Lipopolysaccharide biosynthesis in Limosilactobacillus reuteri MM4-1A
Subsystem of Lactobacillus_reuteri_MM4_1A_ (opencobra/cobratoolbox), a genome-scale metabolic model of Limosilactobacillus reuteri MM4-1A. It holds 4 reactions and 4 genes.

- glucosyl-inner core oligosaccharide lipid A + UDPglucose => H+ + UDP + galactosyl-glucosyl-inner core oligosaccharide lipid A in the cytosol. galactosyltransferase I (LPS core synthesis), encoded by 548485.3.peg.893.
- UDPglucose + glucosyl-galactosyl-glucosyl-inner core oligosaccharide lipid A => H+ + UDP + glucosyl-glucosyl-galactosyl-glucosyl-inner core oligosaccharide lipid A in the cytosol. glucosyltransferase III (LPS core synthesis), encoded by 548485.3.peg.1279.
- phosphate + Sucrose <=> D-Glucose 1-phosphate + D-Fructose in the cytosol. Glucosyltransferase IV, reversible, encoded by 548485.3.peg.722.
- H+ + NADPH + dTDP-4-dehydro-6-deoxy-L-mannose(2-) <=> NADP+ + dTDP-L-rhamnose in the cytosol. dTDP-4-dehydrorhamnose reductase, reversible, encoded by 548485.3.peg.942.

Genes: 548485.3.peg.893, 548485.3.peg.1279, 548485.3.peg.722, 548485.3.peg.942